Organism: Rattus norvegicus
Category: Metabolic

## Reactions and transport
1. NADH + Dihydroxyacetone phosphate + Hydrogen Ion => NAD + Glycerol 3-phosphate; catalyst: Glycerol-3-phosphate dehydrogenase [NAD(+)], cytoplasmic (Gpd1l)
2. Isodocosanoyl-CoA + Glycerol 3-phosphate => Coenzyme A + LPA(i-22:0/0:0); catalyst: Glycerol-3-phosphate acyltransferase 2, mitochondrial (Gpat2)
3. Transport: LPA(i-22:0/0:0) [Mitochondrial Outer Membrane] => LPA(i-22:0/0:0) [Endoplasmic Reticulum Membrane]
4. Anteisotridecanoyl-CoA + LPA(i-22:0/0:0) => Coenzyme A + PA(i-22:0/a-13:0); catalyst: 1-acylglycerol-3-phosphate O-acyltransferase 1
5. PA(i-22:0/a-13:0) + Water => DG(i-22:0/a-13:0/0:0) + Phosphate; catalyst: Lipin 2
6. Isododecanoyl-CoA + DG(i-22:0/a-13:0/0:0) => Coenzyme A + TG(i-22:0/a-13:0/i-12:0); catalyst: Diacylglycerol O-acyltransferase (Dgat1)

## Linked pathways
Glycolysis via Dihydroxyacetone phosphate

## Proteins
Glycerol-3-phosphate dehydrogenase [NAD(+)] (Gpd1l, D3ZAP9); Glycerol-3-phosphate acyltransferase 2, mitochondrial (Gpat2, D3ZI76); 1-acylglycerol-3-phosphate O-acyltransferase 1; Lipin 2; Diacylglycerol O-acyltransferase 1 (Dgat1, Q9ERM3)

## Metabolites
Anteisotridecanoyl-CoA; Coenzyme A; DG(i-22:0/a-13:0/0:0); Dihydroxyacetone phosphate; Glycerol 3-phosphate; Hydrogen Ion; Isodocosanoyl-CoA; Isododecanoyl-CoA; LPA(i-22:0/0:0); NAD; NADH; PA(i-22:0/a-13:0); Phosphate; TG(i-22:0/a-13:0/i-12:0); Water

## Description
A triglyceride (TG, triacylglycerol, TAG, or triacylglyceride) is an ester derived from glycerol and three fatty acids. Triglycerides are the main constituents of body fat in humans and other animals, as well as vegetable fat. They are also present in the blood to enable the bidirectional transference of adipose fat and blood glucose from the liver, and are a major component of human skin oils (Wikipedia). De novo biosynthesis of triglycerides is also known as the phosphatidic acid pathway, and it is mainly associated with the liver and adipose tissue. All membrane-localized enzymes are coloured dark green in the image. First, dihydroxyacetone phosphate (or glycerone phosphate) from glycolysis is used by the cytosolic enzyme glycerol-3-phosphate dehydrogenase [NAD(+)] to synthesize sn-glycerol 3-phosphate. Second, the mitochondrial outer membrane enzyme glycerol-3-phosphate acyltransferase esterifies an acyl-group to the sn-1 position of sn-glycerol 3-phosphate to form 1-acyl-sn-glycerol 3-phosphate (lysophosphatidic acid or LPA). The next three steps are localized to the endoplasmic reticulum membrane. The enzyme 1-acyl-sn-glycerol-3-phosphate acyltransferase converts LPA into phosphatidic acid (1,2-diacyl-sn-glycerol 3-phosphate) by esterifying an acyl-group to the sn-2 position of the glycerol backbone. Next, magnesium-dependent phosphatidate phosphatase catalyzes the conversion of phosphatidic acid into diacylglycerol. Last, the enzyme diacylglycerol O-acyltransferase synthesizes triacylglycerol from diacylglycerol and a fatty acyl-CoA.

Pathway: De Novo Triacylglycerol Biosynthesis TG(i-22:0/a-13:0/i-12:0) (SMP0107888, PW108929)